Pathway: Metabolic pathways - Bradyrhizobium sp. ORS 278 (part 7 of 10)
KEGG pathway bra01100
Organism: Bradyrhizobium sp. ORS 278 (Prokaryotes > Bacteria > Alphaproteobacteria > Bradyrhizobium)
Projected from a reference pathway through KEGG orthologs, so not all of it need apply to this organism.

## Further reactions
  Ubiquinone + NADH + H+ => Ubiquinol + NAD+. Ubiquinone + NADH + H+ + 4 H+ <=> Ubiquinol + NAD+ + 4 H+ (R11945, EC 7.1.1.2). Catalysed by NADH-quinone oxidoreductase subunit A: nuoA (BRADO4186); NADH-quinone oxidoreductase subunit B: nuoB (BRADO4185); NADH-quinone oxidoreductase subunit C: nuoC (BRADO4184); NADH-quinone oxidoreductase subunit D: nuoD (BRADO4183); NADH-quinone oxidoreductase subunit E: nuoE (BRADO4181); NADH-quinone oxidoreductase subunit F: nuoF (BRADO4179); NADH-quinone oxidoreductase subunit G: nuoG (BRADO4178); NADH-quinone oxidoreductase subunit H: nuoH (BRADO4177); NADH-quinone oxidoreductase subunit I: nuoII (BRADO4176); NADH-quinone oxidoreductase subunit J: nuoJ (BRADO4175); NADH-quinone oxidoreductase subunit K: nuoK (BRADO4174); NADH-quinone oxidoreductase subunit L: nuoL (BRADO4173); NADH-quinone oxidoreductase subunit M: nuoM (BRADO4172); NADH-quinone oxidoreductase subunit N: nuoN (BRADO4171).
  D-Ribose 5-phosphate <=> 5-Phospho-alpha-D-ribose 1-diphosphate. ATP + D-Ribose 5-phosphate <=> AMP + 5-Phospho-alpha-D-ribose 1-diphosphate (R01049, EC 2.7.6.1). Catalysed by ribose-phosphate pyrophosphokinase: prs (BRADO6000).
  Thiosulfate <=> Sulfate. Thiosulfate + 5 H2O + 8 Ferricytochrome c <=> 2 Sulfate + 8 Ferrocytochrome c + 10 H+ (R10151). Catalysed by L-cysteine S-thiosulfotransferase: putative diheme cytochrome C (BRADO2408), BRADO3182, putative cytochrome C (BRADO6849); L-cysteine S-thiosulfotransferase: BRADO2411, BRADO3179, putative cytochrome C (BRADO6846); S-sulfosulfanyl-L-cysteine sulfohydrolase: BRADO3183, BRADO6851; sulfane dehydrogenase subunit SoxC: BRADO3184; sulfur-oxidizing protein SoxY: BRADO2410, BRADO3180, conserved hypothetical protein (BRADO5470), Conserved hypothetical protein (BRADO6847); sulfur-oxidizing protein SoxZ: BRADO2409, BRADO3181, Conserved hypothetical protein (BRADO6848); S-disulfanyl-L-cysteine oxidoreductase SoxD: BRADO3185.
  Hydrogen sulfide <=> Sulfur. Hydrogen sulfide + 2 Ferricytochrome c <=> Sulfur + 2 Ferrocytochrome c + 2 H+ (R09499, EC 1.8.2.3). Catalysed by sulfide dehydrogenase [flavocytochrome c] flavoprotein chain: BRADO2412.
  2-Oxoadipate <=> Glutaryl-CoA. 2-Oxoadipate + CoA + NAD+ <=> Glutaryl-CoA + CO2 + NADH + H+ (R01933, EC 1.2.1.-). Catalysed by dihydrolipoyl dehydrogenase: lpd, lpD; 2-oxoglutarate dehydrogenase E2 component (dihydrolipoamide succinyltransferase): sucB.
  3-Dehydroshikimate <=> 3,4-Dihydroxybenzoate. 3-Dehydroshikimate <=> 3,4-Dihydroxybenzoate + H2O (R01627, EC 4.2.1.118). Catalysed by 3-dehydroshikimate dehydratase: BRADO5592.
  Malonyl-[acyl-carrier protein] + Hexadecanoyl-[acp] <=> 3-Oxostearoyl-[acp]. Hexadecanoyl-[acp] + Malonyl-[acyl-carrier protein] <=> 3-Oxostearoyl-[acp] + Acyl-carrier protein + CO2 (R07762, EC 2.3.1.179, 2.3.1.41). Catalysed by 3-oxoacyl-[acyl-carrier-protein] synthase I: fabB; 3-oxoacyl-[acyl-carrier-protein] synthase II: fabF, BRADO4677.
  3-Oxostearoyl-[acp] <=> (3R)-3-Hydroxyoctadecanoyl-[acyl-carrier protein]. 3-Oxostearoyl-[acp] + NADPH + H+ <=> (3R)-3-Hydroxyoctadecanoyl-[acyl-carrier protein] + NADP+ (R07763, EC 1.1.1.100). Catalysed by 3-oxoacyl-[acyl-carrier protein] reductase: BRADO1083, BRADO1085, fabG, BRADO6290, BRADO6424.
  (3R)-3-Hydroxyoctadecanoyl-[acyl-carrier protein] <=> (2E)-Octadecenoyl-[acp]. (3R)-3-Hydroxyoctadecanoyl-[acyl-carrier protein] <=> (2E)-Octadecenoyl-[acp] + H2O (R07764, EC 2.3.1.-, 4.2.1.-). Catalysed by 3-hydroxyacyl-[acyl-carrier-protein] dehydratase: fabZ, BRADO4676.
  (2E)-Octadecenoyl-[acp] <=> Octadecanoyl-[acyl-carrier protein]. (2E)-Octadecenoyl-[acp] + NADH + H+ <=> Octadecanoyl-[acyl-carrier protein] + NAD+ (R07765, EC 1.3.1.9). Catalysed by enoyl-[acyl-carrier protein] reductase I: fabI.
  Retinol <=> Retinal. Retinol + NAD+ <=> Retinal + NADH + H+ (R02124, EC 1.1.1.1). Catalysed by S-(hydroxymethyl)glutathione dehydrogenase / alcohol dehydrogenase: adh (BRADO0921), adhC (BRADO5486); alcohol dehydrogenase, propanol-preferring: BRADO2457, adhA (BRADO2866), BRADO3321, BRADO5308.
  Zeaxanthin <=> Adonixanthin. Zeaxanthin + 2 Reduced acceptor + 2 Oxygen <=> Adonixanthin + 2 Acceptor + 3 H2O (R07571, EC 1.14.99.64). Catalysed by beta-carotene/zeaxanthin 4-ketolase: crtW.
  Adonixanthin <=> Astaxanthin. Adonixanthin + 2 Reduced acceptor + 2 Oxygen <=> Astaxanthin + 2 Acceptor + 3 H2O (R07573, EC 1.14.99.64). Catalysed by beta-carotene/zeaxanthin 4-ketolase: crtW.
  CoA <=> Acyl-carrier protein. CoA + Apo-[acyl-carrier protein] <=> Adenosine 3',5'-bisphosphate + Acyl-carrier protein (R01625, EC 2.7.8.7). Catalysed by holo-[acyl-carrier protein] synthase: acpS (BRADO4466).
  Pantetheine 4'-phosphate <=> Dephospho-CoA. Dephospho-CoA + H2O <=> Pantetheine 4'-phosphate + AMP (R03036, EC 3.6.1.9). Catalysed by nucleoside triphosphate diphosphatase: BRADO3851.
  Acetyl-CoA <=> Malonyl-CoA. Malonyl-CoA <=> Acetyl-CoA + CO2 (R00233, EC 4.1.1.9). Catalysed by malonyl-CoA decarboxylase: BRADO5781.
  Acetoacetyl-CoA <=> Acetoacetate. Succinyl-CoA + Acetoacetate <=> Succinate + Acetoacetyl-CoA (R00410, EC 2.8.3.5). Catalysed by 3-oxoacid CoA-transferase subunit A: atoD (BRADO1223); 3-oxoacid CoA-transferase subunit B: atoA (BRADO1224).
  Acetoacetyl-CoA <=> (S)-3-Hydroxybutanoyl-CoA. (S)-3-Hydroxybutanoyl-CoA + NADP+ <=> Acetoacetyl-CoA + NADPH + H+ (R01976, EC 1.1.1.157). Catalysed by 3-hydroxybutyryl-CoA dehydrogenase: BRADO2315, hbdA.
  (S)-3-Hydroxybutanoyl-CoA <=> (R)-3-Hydroxybutanoyl-CoA (R03276, EC 5.1.2.3). Catalysed by 3-hydroxyacyl-CoA dehydrogenase / enoyl-CoA hydratase / 3-hydroxybutyryl-CoA epimerase: BRADO6723.
  (R)-3-Hydroxybutanoyl-CoA <=> Poly-beta-hydroxybutyrate. n (R)-3-Hydroxybutanoyl-CoA <=> Poly-beta-hydroxybutyrate + n CoA (R04254, EC 2.3.1.304). Catalysed by poly[(R)-3-hydroxyalkanoate] polymerase subunit PhaC: phbC (BRADO3568), BRADO5310.
  Poly-beta-hydroxybutyrate <=> (R)-3-((R)-3-Hydroxybutanoyloxy)butanoate. Poly-beta-hydroxybutyrate + H2O <=> Poly[(R)-3-hydroxybutanoate]x + (R)-3-((R)-3-Hydroxybutanoyloxy)butanoate (R05118, EC 3.1.1.75). Catalysed by poly(3-hydroxybutyrate) depolymerase: BRADO0519, conserved hypothetical protein (BRADO5769).
  3-Oxopropanoate <=> beta-Alanine. L-Alanine + 3-Oxopropanoate <=> Pyruvate + beta-Alanine (R00907, EC 2.6.1.18). Catalysed by beta-alanine--pyruvate transaminase: BRADO2614, BRADO6061.
  3-Oxopropanoate <=> beta-Alanine. beta-Alanine + 2-Oxoglutarate <=> 3-Oxopropanoate + L-Glutamate (R00908, EC 2.6.1.19). Catalysed by 4-aminobutyrate aminotransferase / (S)-3-amino-2-methylpropionate transaminase / 5-aminovalerate transaminase: gabT.
  Methylmalonate <=> (R)-Methylmalonyl-CoA. Methylmalonate + CoA + ATP <=> (R)-Methylmalonyl-CoA + AMP + Diphosphate (R03383, EC 6.2.1.-). Catalysed by malonyl-CoA/methylmalonyl-CoA synthetase: BRADO0229.
  Propanoyl-CoA <=> 2-Methylacetoacetyl-CoA. Propanoyl-CoA + Acetyl-CoA <=> CoA + 2-Methylacetoacetyl-CoA (R00927, EC 2.3.1.16). Catalysed by acetyl-CoA acyltransferase: BRADO0929, pimB.
  2-Chloro-3-oxoadipate <=> 2,5-Dichloro-4-oxohex-2-enedioate. 2,5-Dichloro-4-oxohex-2-enedioate + 2 NADH + 2 H+ <=> 2-Chloro-3-oxoadipate + Hydrochloric acid + 2 NAD+ (R06848, EC 1.3.1.32). Catalysed by maleylacetate reductase: BRADO2265.
  2,5-Dichloro-4-oxohex-2-enedioate <=> 2,5-Dichloro-carboxymethylenebut-2-en-4-olide. 2,5-Dichloro-carboxymethylenebut-2-en-4-olide + H2O <=> 2,5-Dichloro-4-oxohex-2-enedioate (R06835, EC 3.1.1.45). Catalysed by carboxymethylenebutenolidase: BRADO2952.
  L-Glutamate <=> L-Glutamine. L-Glutamine + H2O <=> L-Glutamate + Ammonia (R00256, EC 3.5.1.2, 6.3.5.5). Catalysed by glutaminase: BRADO3130; carbamoyl-phosphate synthase large subunit: carB; carbamoyl-phosphate synthase small subunit: carA; phosphoribosylformylglycinamidine synthase subunit PurQ / glutaminase: purQ.
  L-Glutamate <=> D-Glutamate (R00260, EC 5.1.1.3). Catalysed by glutamate racemase: murI (BRADO2802).
  2-Oxoglutarate <=> L-Glutamate. 2 L-Glutamate + NADP+ <=> L-Glutamine + 2-Oxoglutarate + NADPH + H+ (R00114, EC 1.4.1.13). Catalysed by glutamate synthase (NADPH) large chain: gltB; glutamate synthase (NADPH) small chain: gltD.
  L-Glutamate <=> (S)-1-Pyrroline-5-carboxylate. (S)-1-Pyrroline-5-carboxylate + NAD+ + 2 H2O <=> L-Glutamate + NADH + H+ (R00707, EC 1.2.1.88). Catalysed by RHH-type transcriptional regulator, proline utilization regulon repressor / proline dehydrogenase / delta 1-pyrroline-5-carboxylate dehydrogenase: putA.
  2-Oxoglutarate <=> L-Glutamate. L-Glutamate + NAD+ + H2O <=> 2-Oxoglutarate + Ammonia + NADH + H+ (R00243, EC 1.4.1.3). Catalysed by glutamate dehydrogenase (NAD(P)+): gdh.
  Glyoxylate <=> 2-Hydroxy-3-oxopropanoate. 2 Glyoxylate <=> 2-Hydroxy-3-oxopropanoate + CO2 (R00013, EC 4.1.1.47). Catalysed by tartronate-semialdehyde synthase: gcl (BRADO4946).
  Glyoxylate <=> Glycolate. Glycolate + NADP+ <=> Glyoxylate + NADPH + H+ (R00465, EC 1.1.1.79). Catalysed by glyoxylate/hydroxypyruvate reductase: BRADO1153, BRADO3422.
  (4R)-4-Hydroxy-2-oxoglutarate <=> L-erythro-4-Hydroxyglutamate. L-erythro-4-Hydroxyglutamate + 2-Oxoglutarate <=> (4R)-4-Hydroxy-2-oxoglutarate + L-Glutamate (R05052, EC 2.6.1.1). Catalysed by aspartate aminotransferase: aatA.
  L-erythro-4-Hydroxyglutamate <=> L-1-Pyrroline-3-hydroxy-5-carboxylate. L-1-Pyrroline-3-hydroxy-5-carboxylate + NAD+ + 2 H2O <=> L-erythro-4-Hydroxyglutamate + NADH + H+ (R04444, EC 1.2.1.88). Catalysed by RHH-type transcriptional regulator, proline utilization regulon repressor / proline dehydrogenase / delta 1-pyrroline-5-carboxylate dehydrogenase: putA.
  L-erythro-4-Hydroxyglutamate <=> L-1-Pyrroline-3-hydroxy-5-carboxylate. L-1-Pyrroline-3-hydroxy-5-carboxylate + NADP+ + 2 H2O <=> L-erythro-4-Hydroxyglutamate + NADPH + H+ (R04445, EC 1.2.1.88). Catalysed by RHH-type transcriptional regulator, proline utilization regulon repressor / proline dehydrogenase / delta 1-pyrroline-5-carboxylate dehydrogenase: putA.
  L-erythro-4-Hydroxyglutamate <=> L-4-Hydroxyglutamate semialdehyde. L-erythro-4-Hydroxyglutamate + NADH + H+ <=> L-4-Hydroxyglutamate semialdehyde + NAD+ + H2O (R05051, EC 1.2.1.88). Catalysed by RHH-type transcriptional regulator, proline utilization regulon repressor / proline dehydrogenase / delta 1-pyrroline-5-carboxylate dehydrogenase: putA.
  (4R)-4-Hydroxy-2-oxoglutarate <=> L-erythro-4-Hydroxyglutamate. D-Aspartate + (4R)-4-Hydroxy-2-oxoglutarate <=> Oxaloacetate + L-erythro-4-Hydroxyglutamate (R05053, EC 2.6.1.21). Catalysed by D-alanine transaminase: BRADO6144.
  Glyoxylate <=> Glycolate. Glycolate + Acceptor <=> Glyoxylate + Reduced acceptor (R00476, EC 1.1.99.14). Catalysed by glycolate dehydrogenase FAD-linked subunit: glcD; glycolate dehydrogenase FAD-binding subunit: glcE; glycolate dehydrogenase iron-sulfur subunit: glcF.
  L-Serine + Glyoxylate <=> Glycine + Hydroxypyruvate. L-Serine + Pyruvate <=> Hydroxypyruvate + L-Alanine (R00585, EC 2.6.1.51). Catalysed by alanine-glyoxylate transaminase / serine-glyoxylate transaminase / serine-pyruvate transaminase: BRADO5277, BRADO5278, Putative Aminotransferase.
  Hydroxypyruvate <=> 2-Hydroxy-3-oxopropanoate (R01394, EC 5.3.1.22). Catalysed by hydroxypyruvate isomerase: hyi (BRADO4945).
  Glycine <=> L-Threonine. L-Threonine <=> Glycine + Acetaldehyde (R00751, EC 4.1.2.48). Catalysed by threonine aldolase: BRADO2796.
  alpha-Aminopropiononitrile <=> Alanine. alpha-Aminopropiononitrile + 2 H2O <=> Alanine + Ammonia (R03542, EC 3.5.5.1). Catalysed by nitrilase: nitA (BRADO4539).
  gamma-Amino-gamma-cyanobutanoate <=> Glutamate. gamma-Amino-gamma-cyanobutanoate + 2 H2O <=> Glutamate + Ammonia (R01887, EC 3.5.5.1). Catalysed by nitrilase: nitA.
  Oxaloacetate <=> Pyruvate. Oxaloacetate <=> Pyruvate + CO2 (R00217, EC 4.1.1.112). Catalysed by oxaloacetate decarboxylase: BRADO3250.
  Pyruvate <=> (S)-Lactate. (S)-Lactate + 2 Ferricytochrome c <=> Pyruvate + 2 Ferrocytochrome c + 2 H+ (R00196, EC 1.1.2.3). Catalysed by L-lactate dehydrogenase (cytochrome): BRADO5958.
  Acetate <=> Acetyl adenylate. ATP + Acetate <=> Diphosphate + Acetyl adenylate (R00316, EC 6.2.1.1). Catalysed by acetyl-CoA synthetase: acsA, BRADO1339, BRADO3141.
  Acetyl adenylate <=> Acetyl-CoA. Acetyl adenylate + CoA <=> AMP + Acetyl-CoA (R00236, EC 6.2.1.1). Catalysed by acetyl-CoA synthetase: acsA, BRADO1339, BRADO3141.
  Acetaldehyde <=> Acetate. Acetaldehyde + NAD+ + H2O <=> Acetate + NADH + H+ (R00710, EC 1.2.1.3). Catalysed by aldehyde dehydrogenase (NAD+): BRADO2486, BRADO5849.
  Acetaldehyde <=> Acetate. Acetaldehyde + NADP+ + H2O <=> Acetate + NADPH + H+ (R00711, EC 1.2.1.-). Catalysed by aldehyde dehydrogenase: aldB (BRADO1387).
  Methylphosphonate <=> alpha-D-Ribose 1-methylphosphonate 5-triphosphate. ATP + Methylphosphonate <=> alpha-D-Ribose 1-methylphosphonate 5-triphosphate + Adenine (R10185, EC 2.7.8.37). Catalysed by alpha-D-ribose 1-methylphosphonate 5-triphosphate synthase subunit PhnL: phnL (BRADO5351); alpha-D-ribose 1-methylphosphonate 5-triphosphate synthase subunit PhnI: BRADO5354; alpha-D-ribose 1-methylphosphonate 5-triphosphate synthase subunit PhnH: BRADO5355; alpha-D-ribose 1-methylphosphonate 5-triphosphate synthase subunit PhnG: phnG (BRADO5356).
  alpha-D-Ribose 1-methylphosphonate 5-triphosphate <=> alpha-D-Ribose 1-methylphosphonate 5-phosphate. alpha-D-Ribose 1-methylphosphonate 5-triphosphate + H2O <=> alpha-D-Ribose 1-methylphosphonate 5-phosphate + Diphosphate (R10186, EC 3.6.1.63). Catalysed by alpha-D-ribose 1-methylphosphonate 5-triphosphate diphosphatase: phnM (BRADO5350), BRADO5368.
  alpha-D-Ribose 1-methylphosphonate 5-phosphate <=> alpha-D-Ribose 1,2-cyclic phosphate 5-phosphate. alpha-D-Ribose 1-methylphosphonate 5-phosphate + S-Adenosyl-L-methionine + Reduced acceptor <=> alpha-D-Ribose 1,2-cyclic phosphate 5-phosphate + Methane + L-Methionine + 5'-Deoxyadenosine + Acceptor (R10204, EC 4.7.1.1). Catalysed by alpha-D-ribose 1-methylphosphonate 5-phosphate C-P lyase: BRADO5353.
  alpha-D-Ribose 1,2-cyclic phosphate 5-phosphate <=> D-Ribose 1,5-bisphosphate. alpha-D-Ribose 1,2-cyclic phosphate 5-phosphate + H2O <=> D-Ribose 1,5-bisphosphate (R10205, EC 3.1.4.55). Catalysed by phosphoribosyl 1,2-cyclic phosphate phosphodiesterase: BRADO3831.
  D-Ribose 1,5-bisphosphate <=> 5-Phospho-alpha-D-ribose 1-diphosphate. D-Ribose 1,5-bisphosphate + ATP <=> 5-Phospho-alpha-D-ribose 1-diphosphate + ADP (R06836, EC 2.7.4.23). Catalysed by ribose 1,5-bisphosphokinase: phnN (BRADO5349).
  Pyruvate <=> (R)-Lactate. (R)-Lactate + 2 Ferricytochrome c <=> Pyruvate + 2 Ferrocytochrome c + 2 H+ (R00197, EC 1.1.2.4). Catalysed by D-lactate dehydrogenase (cytochrome): BRADO5609.
  Acetyl phosphate <=> Acetate. Acetyl phosphate + H2O <=> Acetate + Orthophosphate (R00317, EC 3.6.1.7). Catalysed by acylphosphatase: BRADO3251.
  Pyruvate <=> (R)-Lactate. (R)-Lactate + Acceptor <=> Pyruvate + Reduced acceptor (R00297, EC 1.1.99.6). Catalysed by D-lactate dehydrogenase: BRADO2247.
  Pyruvate <=> L-Cysteine. L-Cysteine + H2O <=> Hydrogen sulfide + Pyruvate + Ammonia (R00782, EC 4.4.1.13). Catalysed by cysteine-S-conjugate beta-lyase: Putative cystathionine beta-lyase (CBL, metC.
  L-Cystine <=> Thiocysteine. L-Cystine + H2O <=> Pyruvate + Ammonia + Thiocysteine (R02408, EC 4.4.1.13). Catalysed by cysteine-S-conjugate beta-lyase: Putative cystathionine beta-lyase (CBL, metC.
  L-Cysteate <=> 3-Sulfopyruvate. L-Cysteate + 2-Oxoglutarate <=> 3-Sulfopyruvate + L-Glutamate (R02433, EC 2.6.1.1). Catalysed by aspartate aminotransferase: aatA.
  Pyruvate <=> D-Alanine. D-Alanine + 2-Oxoglutarate <=> Pyruvate + D-Glutamate (R01148, EC 2.6.1.21). Catalysed by D-alanine transaminase: BRADO6144.
  D-Alanine <=> D-Alanyl-D-alanine. ATP + 2 D-Alanine <=> ADP + Orthophosphate + D-Alanyl-D-alanine (R01150, EC 6.3.2.4). Catalysed by D-alanine-D-alanine ligase: ddlA (BRADO2810), ddlB (BRADO5656).
  Pyruvate <=> D-Alanine. D-Amino acid + Pyruvate <=> 2-Oxo acid + D-Alanine (R01344, EC 2.6.1.21). Catalysed by D-alanine transaminase: BRADO6144.
  Pyruvate <=> Mercaptopyruvate. Mercaptopyruvate + Thioredoxin <=> Hydrogen sulfide + Pyruvate + Thioredoxin disulfide (R03105, EC 2.8.1.2). Catalysed by thiosulfate/3-mercaptopyruvate sulfurtransferase: BRADO2770, BRADO5429, sseA (BRADO5744).
  Pyruvate <=> Acetate. Pyruvate + Ubiquinone + H2O <=> Acetate + Ubiquinol + CO2 (R03145, EC 1.2.5.1). Catalysed by pyruvate dehydrogenase (quinone): BRADO6324, poxB (BRADO6642).
  3-Sulfinylpyruvate <=> 3-Sulfino-L-alanine. 3-Sulfino-L-alanine + 2-Oxoglutarate <=> 3-Sulfinylpyruvate + L-Glutamate (R02619, EC 2.6.1.1). Catalysed by aspartate aminotransferase: aatA.
  L-Cysteine + [Enzyme]-cysteine <=> [Enzyme]-S-sulfanylcysteine. [Enzyme]-cysteine + L-Cysteine <=> [Enzyme]-S-sulfanylcysteine + L-Alanine (R07460, EC 2.8.1.7). Catalysed by cysteine desulfurase: nifS (BRADO3539), nifS (BRADO5423).
  Mercaptopyruvate <=> L-Cysteine. L-Cysteine + 2-Oxoglutarate <=> Mercaptopyruvate + Glutamate (R00896, EC 2.6.1.1). Catalysed by aspartate aminotransferase: aatA.
  Phosphoenolpyruvate <=> Pyruvate. Nucleoside triphosphate + Pyruvate <=> NDP + Phosphoenolpyruvate (R02320, EC 2.7.1.40). Catalysed by pyruvate kinase: pyk, ttuE.
  Oxaloacetate <=> L-Aspartate. L-Aspartate + H2O + Oxygen <=> Oxaloacetate + Ammonia + Hydrogen peroxide (R00357, EC 1.4.3.16). Catalysed by L-aspartate oxidase: nadB.
  Glyoxylate <=> Glycolate. Glycolate + NAD+ <=> Glyoxylate + NADH + H+ (R00717, EC 1.1.1.26). Catalysed by glyoxylate reductase: BRADO0066.
  2-Oxoglutarate <=> Succinyl-CoA. 2-Oxoglutarate + CoA + NAD+ <=> Succinyl-CoA + CO2 + NADH + H+ (R08549, EC 1.2.1.105). Catalysed by 2-oxoglutarate dehydrogenase E1 component: sucA; dihydrolipoyl dehydrogenase: lpd, lpD; 2-oxoglutarate dehydrogenase E2 component (dihydrolipoamide succinyltransferase): sucB.
  D-Glutamate <=> D-Glutamine. D-Glutamine + H2O <=> D-Glutamate + Ammonia (R01579, EC 3.5.1.2). Catalysed by glutaminase: BRADO3130; phosphoribosylformylglycinamidine synthase subunit PurQ / glutaminase: purQ.
  (3S)-Citramalyl-CoA <=> (S)-2-Methylmalate. Succinyl-CoA + (S)-2-Methylmalate <=> Succinate + (3S)-Citramalyl-CoA (R03154, EC 2.8.3.22). Catalysed by itaconate CoA-transferase: BRADO1441, BRADO4810.
  Succinate semialdehyde <=> 2,4-Dihydroxyhept-2-enedioate. Succinate semialdehyde + Pyruvate <=> 2,4-Dihydroxyhept-2-enedioate (R01647, EC 4.1.2.52). Catalysed by 4-hydroxy-2-oxoheptanedioate aldolase: BRADO2598, BRADO2801.
  2-Hydroxy-6-oxoocta-2,4,7-trienoate <=> 3-Vinylcatechol. 3-Vinylcatechol + Oxygen <=> 2-Hydroxy-6-oxoocta-2,4,7-trienoate (R05404, EC 1.13.11.2). Catalysed by catechol 2,3-dioxygenase: conserved hypothetical protein.
  2-Methylpropanoyl-CoA <=> 2-Methylprop-2-enoyl-CoA. 2-Methylpropanoyl-CoA + Acceptor <=> 2-Methylprop-2-enoyl-CoA + Reduced acceptor (R02661, EC 1.3.8.7). Catalysed by acyl-CoA dehydrogenase: BRADO0653, BRADO1442, BRADO2575, BRADO3035, BRADO3126, BRADO6881, BRADO6906.
  2-Methylprop-2-enoyl-CoA <=> (S)-3-Hydroxyisobutyryl-CoA. 2-Methylprop-2-enoyl-CoA + H2O <=> (S)-3-Hydroxyisobutyryl-CoA (R04224, EC 4.2.1.17). Catalysed by enoyl-CoA hydratase: BRADO2663; 3-hydroxyacyl-CoA dehydrogenase / enoyl-CoA hydratase / 3-hydroxybutyryl-CoA epimerase: BRADO6723.
  (S)-3-Hydroxyisobutyrate <=> (S)-Methylmalonate semialdehyde. (S)-3-Hydroxyisobutyrate + NAD+ <=> (S)-Methylmalonate semialdehyde + NADH + H+ (R05066, EC 1.1.1.31). Catalysed by 3-hydroxyisobutyrate dehydrogenase: putative oxidoreductase (BRADO0124), BRADO3016, BRADO3140.
  (S)-Methylmalonate semialdehyde <=> Propanoyl-CoA. (S)-Methylmalonate semialdehyde + CoA + NAD+ <=> Propanoyl-CoA + CO2 + NADH + H+ (R00935, EC 1.2.1.27). Catalysed by malonate-semialdehyde dehydrogenase (acetylating) / methylmalonate-semialdehyde dehydrogenase: BRADO3137.
  (S)-Methylmalonate semialdehyde <=> Methylmalonate. (S)-Methylmalonate semialdehyde + NAD+ + H2O <=> Methylmalonate + NADH + H+ (R03869, EC 1.2.1.3). Catalysed by aldehyde dehydrogenase (NAD+): BRADO2486, BRADO5849.
  (S)-Methylmalonate semialdehyde <=> L-3-Aminoisobutanoate. L-Alanine + (S)-Methylmalonate semialdehyde <=> Pyruvate + L-3-Aminoisobutanoate (R04187, EC 2.6.1.18). Catalysed by beta-alanine--pyruvate transaminase: BRADO2614, BRADO6061.
  (S)-Methylmalonate semialdehyde <=> L-3-Aminoisobutanoate. L-3-Aminoisobutanoate + 2-Oxoglutarate <=> (S)-Methylmalonate semialdehyde + L-Glutamate (R04188, EC 2.6.1.22). Catalysed by 4-aminobutyrate aminotransferase / (S)-3-amino-2-methylpropionate transaminase / 5-aminovalerate transaminase: gabT.
  Phenylpyruvate <=> 2-Hydroxyphenylacetate. Phenylpyruvate + Oxygen <=> 2-Hydroxyphenylacetate + CO2 (R01372, EC 1.13.11.27). Catalysed by 4-hydroxyphenylpyruvate dioxygenase: hpd.
  D-Phenylalanine <=> Phenylpyruvate. D-Phenylalanine + 2-Oxoglutarate <=> Phenylpyruvate + D-Glutamate (R01582, EC 2.6.1.21). Catalysed by D-alanine transaminase: BRADO6144.
  2-Phenylacetamide <=> Phenylacetic acid. 2-Phenylacetamide + H2O <=> Phenylacetic acid + Ammonia (R02540, EC 3.5.1.4). Catalysed by amidase: BRADO0898, BRADO0922, amdA (BRADO1531), bam (BRADO1769), bam (BRADO2088), BRADO2532, BRADO4071, BRADO4399, BRADO4407, BRADO5611, BRADO5789, amiE (BRADO5869).
  Benzene-1,2,4-triol <=> 2-Maleylacetate. Benzene-1,2,4-triol + Oxygen <=> 2-Maleylacetate (R03891, EC 1.13.11.37). Catalysed by hydroxyquinol 1,2-dioxygenase: BRADO2272, BRADO2470.
  Benzene-1,2,4-triol <=> 3-Hydroxy-cis,cis-muconate. Benzene-1,2,4-triol + Oxygen <=> 3-Hydroxy-cis,cis-muconate (R04061, EC 1.13.11.37). Catalysed by hydroxyquinol 1,2-dioxygenase: BRADO2272, BRADO2470.
  2,5-Dihydroxybenzoate <=> Maleylpyruvate. 2,5-Dihydroxybenzoate + Oxygen <=> Maleylpyruvate (R02656, EC 1.13.11.4). Catalysed by gentisate 1,2-dioxygenase: BRADO0683.
  3-Fumarylpyruvate <=> Fumarate + Pyruvate. 3-Fumarylpyruvate + H2O <=> Fumarate + Pyruvate (R01085, EC 3.7.1.20). Catalysed by fumarylpyruvate hydrolase: BRADO5209, BRADO5494.
  L-Phenylalanine <=> 2-Phenylacetamide. L-Phenylalanine + Oxygen <=> 2-Phenylacetamide + CO2 (R00698, EC 1.11.1.21). Catalysed by catalase-peroxidase: katG (BRADO1666).
  L-Phenylalanine <=> Phenethylamine. L-Phenylalanine <=> Phenethylamine + CO2 (R00699, EC 4.1.1.28). Catalysed by aromatic-L-amino-acid/L-tryptophan decarboxylase: BRADO5059.
  Mandelonitrile <=> Prunasin. Prunasin + H2O <=> Mandelonitrile + D-Glucose (R02558, EC 3.2.1.21). Catalysed by beta-glucosidase: BRADO1577, BRADO3844.
  Prunasin <=> Amygdalin. Prunasin + D-Glucose <=> Amygdalin + H2O (R02985, EC 3.2.1.21). Catalysed by beta-glucosidase: BRADO1577, BRADO3844.
  Quercetin <=> Isoquercitrin. Isoquercitrin + H2O <=> Quercetin + beta-D-Glucose (R13065, EC 3.2.1.21). Catalysed by beta-glucosidase: BRADO1577, BRADO3844.
  Ferulate <=> Feruloyl-CoA. Ferulate + CoA + ATP <=> Feruloyl-CoA + Products of ATP breakdown (R05744, EC 6.2.1.34). Catalysed by trans-feruloyl-CoA synthase: BRADO0933, BRADO0963, fadD (BRADO1099), BRADO6882.
  4-Coumaryl alcohol <=> p-Hydroxyphenyl lignin (R04007, EC 1.11.1.21). Catalysed by catalase-peroxidase: katG.
  Coniferyl alcohol <=> Guaiacyl lignin (R02596, EC 1.11.1.21). Catalysed by catalase-peroxidase: katG.
  Sinapyl alcohol <=> Syringyl lignin (R03919, EC 1.11.1.21). Catalysed by catalase-peroxidase: katG.
  Itaconate <=> Itaconyl-CoA. ATP + Itaconate + CoA <=> ADP + Orthophosphate + Itaconyl-CoA (R02404, EC 6.2.1.5). Catalysed by succinyl-CoA synthetase alpha subunit: sucD; succinyl-CoA synthetase beta subunit: sucC.
  Itaconate <=> Itaconyl-CoA. Succinyl-CoA + Itaconate <=> Succinate + Itaconyl-CoA (R02407, EC 2.8.3.-). Catalysed by itaconate CoA-transferase: BRADO1441, BRADO4810.
  D-Ribulose 5-phosphate <=> D-Ribulose. ATP + D-Ribulose <=> ADP + D-Ribulose 5-phosphate (R01526, EC 2.7.1.47). Catalysed by D-ribulokinase: BRADO6615; D-ribulokinase: BRADO4802.
  D-Ribulose <=> Ribitol. Ribitol + NAD+ <=> D-Ribulose + NADH + H+ (R01895, EC 1.1.1.56). Catalysed by ribitol 2-dehydrogenase: rbtD (BRADO6647).
  GTP <=> GMP. GTP + H2O <=> GMP + Diphosphate (R00426, EC 3.6.1.9). Catalysed by nucleoside triphosphate diphosphatase: BRADO3851.
  GTP <=> Guanosine 3'-diphosphate 5'-triphosphate. ATP + GTP <=> AMP + Guanosine 3'-diphosphate 5'-triphosphate (R00429, EC 2.7.6.5). Catalysed by GTP diphosphokinase / guanosine-3',5'-bis(diphosphate) 3'-diphosphatase: relA (BRADO4468).
  Guanosine 3'-diphosphate 5'-triphosphate <=> Guanosine 3',5'-bis(diphosphate). Guanosine 3'-diphosphate 5'-triphosphate + H2O <=> Guanosine 3',5'-bis(diphosphate) + Orthophosphate (R03409, EC 3.6.1.11, 3.6.1.40). Catalysed by exopolyphosphatase / guanosine-5'-triphosphate,3'-diphosphate pyrophosphatase: BRADO3150, BRADO3340.
  Guanosine 3',5'-bis(diphosphate) <=> GDP. Guanosine 3',5'-bis(diphosphate) + H2O <=> GDP + Diphosphate (R00336, EC 3.1.7.2). Catalysed by GTP diphosphokinase / guanosine-3',5'-bis(diphosphate) 3'-diphosphatase: relA; guanosine-3',5'-bis(diphosphate) 3'-pyrophosphohydrolase: BRADO1039.
  GDP <=> GTP. GTP + Pyruvate <=> GDP + Phosphoenolpyruvate (R00430, EC 2.7.1.40). Catalysed by pyruvate kinase: pyk, ttuE.
  GTP <=> 3',5'-Cyclic GMP. GTP <=> 3',5'-Cyclic GMP + Diphosphate (R00434, EC 4.6.1.1). Catalysed by adenylate cyclase: BRADO0901, cyaA (BRADO1430), BRADO2154, Conserved Hypothetical protein (BRADO2747), BRADO2872, BRADO2991, conserved hypothetical protein (BRADO3377), BRADO4443, BRADO6170, BRADO7095.
  Guanine <=> GMP. GMP + Diphosphate <=> Guanine + 5-Phospho-alpha-D-ribose 1-diphosphate (R01229, EC 2.4.2.22). Catalysed by xanthine phosphoribosyltransferase: gpt (BRADO2909).
  Xanthine <=> Xanthosine 5'-phosphate. Xanthosine 5'-phosphate + Diphosphate <=> Xanthine + 5-Phospho-alpha-D-ribose 1-diphosphate (R02142, EC 2.4.2.22). Catalysed by xanthine phosphoribosyltransferase: gpt.
  Xanthosine 5'-phosphate <=> Xanthosine. Xanthosine 5'-phosphate + H2O <=> Xanthosine + Orthophosphate (R02719, EC 3.1.3.5). Catalysed by 5'-nucleotidase: BRADO2166; 5'/3'-nucleotidase: surE.
  dGTP <=> dGMP. dGTP + H2O <=> dGMP + Diphosphate (R01855, EC 3.6.1.-). Catalysed by XTP/dITP diphosphohydrolase: BRADO0174.
  dGTP <=> Deoxyguanosine. dGTP + H2O <=> Deoxyguanosine + Triphosphate (R01856, EC 3.1.5.1). Catalysed by dGTPase: BRADO4053.
  Deoxyguanosine <=> dGMP. dGMP + H2O <=> Deoxyguanosine + Orthophosphate (R01968, EC 3.1.3.5, 3.1.3.89). Catalysed by 5'-nucleotidase: BRADO2166; 5'/3'-nucleotidase: surE; 5'-nucleotidase: BRADO2045.
  Dihydrofolate <=> Folate. Dihydrofolate + NAD+ <=> Folate + NADH + H+ (R02235, EC 1.5.1.3). Catalysed by dihydrofolate reductase: folA.
  Folate <=> Tetrahydrofolate. Tetrahydrofolate + 2 NAD+ <=> Folate + 2 NADH + 2 H+ (R00937, EC 1.5.1.3). Catalysed by dihydrofolate reductase: folA.
  Tetrahydrofolate <=> 10-Formyltetrahydrofolate. 10-Formyltetrahydrofolate + H2O <=> Formate + Tetrahydrofolate (R00944, EC 3.5.1.10). Catalysed by formyltetrahydrofolate deformylase: purU (BRADO5257).
  Folinic acid <=> 5,10-Methenyltetrahydrofolate. ATP + Folinic acid + H+ <=> ADP + Orthophosphate + 5,10-Methenyltetrahydrofolate (R02301, EC 6.3.3.2). Catalysed by 5-formyltetrahydrofolate cyclo-ligase: BRADO1138.
  Tetrahydrofolate <=> 10-Formyltetrahydrofolate. L-Methionyl-tRNA + 10-Formyltetrahydrofolate <=> Tetrahydrofolate + N-Formylmethionyl-tRNA (R03940, EC 2.1.2.9). Catalysed by methionyl-tRNA formyltransferase: fmt (BRADO0771), BRADO3974, conserved hypothetical protein (BRADO4895).
  Tetrahydrofolate <=> 5,10-Methenyltetrahydrofolate. 5'-Phosphoribosylglycinamide + 5,10-Methenyltetrahydrofolate + H2O <=> 5'-Phosphoribosyl-N-formylglycinamide + Tetrahydrofolate (R04326, EC 2.1.2.2). Catalysed by phosphoribosylglycinamide formyltransferase 1: purN.
  Folate <=> Tetrahydrofolate. Tetrahydrofolate + 2 NADP+ <=> Folate + 2 NADPH + 2 H+ (R00940, EC 1.5.1.3). Catalysed by dihydrofolate reductase: folA.
  Dihydrofolate <=> Folate. Dihydrofolate + NADP+ <=> Folate + NADPH + H+ (R02236, EC 1.5.1.3). Catalysed by dihydrofolate reductase: folA.
  L-Methionine <=> Methanethiol. O-Acetyl-L-homoserine + Methanethiol <=> L-Methionine + Acetate (R00651, EC 2.5.1.49). Catalysed by O-acetylhomoserine (thiol)-lyase: metC (BRADO4221), metC (BRADO4873), metY (BRADO6912).
  Thiosulfate <=> Sulfite. Thiosulfate + Cyanide ion <=> Sulfite + Thiocyanate (R01931, EC 2.8.1.1). Catalysed by thiosulfate/3-mercaptopyruvate sulfurtransferase: BRADO2770, BRADO5429, sseA.
  AMP <=> Adenine. AMP + H2O <=> Adenine + D-Ribose 5-phosphate (R00182, EC 3.2.2.4). Catalysed by AMP nucleosidase: amn (BRADO2347).
